# De Novo Triacylglycerol Biosynthesis TG(a-25:0/i-18:0/14:0) (SMP0163459)

Organism: Bos taurus
Category: Metabolite Pathway / Metabolic
Propagated by homology from SMP0039435

## Summary
A triglyceride (TG, triacylglycerol, TAG, or triacylglyceride) is an ester derived from glycerol and three fatty acids. Triglycerides are the main constituents of body fat in humans and other animals, as well as vegetable fat. They are also present in the blood to enable the bidirectional transference of adipose fat and blood glucose from the liver, and are a major component of human skin oils. (Wikipedia) De novo biosynthesis of triglycerides is also known as the phosphatidic acid pathway, and it is mainly associated with the liver and adipose tissue. All membrane-localized enzymes are coloured dark green in the image. First, dihydroxyacetone phosphate (or glycerone phosphate) from glycolysis is used by the cytosolic enzyme glycerol-3-phosphate dehydrogenase [NAD(+)] to synthesize sn-glycerol 3-phosphate. Second, the mitochondrial outer membrane enzyme glycerol-3-phosphate acyltransferase esterifies an acyl-group to the sn-1 position of sn-glycerol 3-phosphate to form 1-acyl-sn-glycerol 3-phosphate (lysophosphatidic acid or LPA). The next three steps are localized to the endoplasmic reticulum membrane. The enzyme 1-acyl-sn-glycerol-3-phosphate acyltransferase converts LPA into phosphatidic acid (1,2-diacyl-sn-glycerol 3-phosphate) by esterifying an acyl-group to the sn-2 position of the glycerol backbone. Next, magnesium-dependent phosphatidate phosphatase catalyzes the conversion of phosphatidic acid into diacylglycerol. Last, the enzyme diacylglycerol O-acyltransferase synthesizes triacylglycerol from diacylglycerol and a fatty acyl-CoA.

## Reactions among these elements
1. Dihydroxyacetone phosphate + NADH => Glycerol 3-phosphate + NAD; catalyst: Glycerol-3-phosphate dehydrogenase [NAD(+)], cytoplasmic (GPD1)
2. Anteisopentacosanoyl-CoA + Glycerol 3-phosphate => Coenzyme A + LysoPA(a-25:0/0:0); catalyst: Glycerol-3-phosphate acyltransferase (GNPAT)
3. LysoPA(a-25:0/0:0) + Isooctadecanoyl-CoA => Coenzyme A + PA(a-25:0/i-18:0); catalyst: 1-Acyl-sn-glycerol-3-phosphate acyltransferase (AGPAT1)
4. PA(a-25:0/i-18:0) + Water => DG(a-25:0/i-18:0/0:0) + Phosphate; catalyst: Phosphatidate phosphatase
5. DG(a-25:0/i-18:0/0:0) + Tetradecanoyl-CoA  => TG(a-25:0/i-18:0/14:0) + Coenzyme A; catalyst: Diacylglycerol O-acyltransferase

## Proteins
Glycerol-3-phosphate dehydrogenase [NAD(+)], cytoplasmic (GPD1, Q5EA88)

## Metabolites
Anteisopentacosanoyl-CoA; Coenzyme A; DG(a-25:0/i-18:0/0:0); Dihydroxyacetone phosphate; Glycerol 3-phosphate; Hydrogen Ion; Isooctadecanoyl-CoA; LysoPA(a-25:0/0:0); NAD; NADH; PA(a-25:0/i-18:0); Phosphate; Tetradecanoyl-CoA ; TG(a-25:0/i-18:0/14:0); Water

## References
PMID 16305752, PMID 16276094, PMID 11860120, PMID 19393038, PMID 11827942, PMID 12077321